# Exopolysaccharide biosynthesis - Acetobacter pasteurianus IFO 3283-12
KEGG pathway apg00543
Organism: Acetobacter pasteurianus IFO 3283-12 (Prokaryotes > Bacteria > Alphaproteobacteria > Acetobacter)
The steps and any description are KEGG's general ones. This genome's genes are matched to them by orthology.
Only part of this genome's gene assignments is listed here.
Class: Metabolism > Glycan biosynthesis and metabolism

[Genes]
  APA12_17720: serine O-acetyltransferase [K00640; EC 2.3.1.30]
